# Cardiolipin Biosynthesis CL(i-14:0/17:0/18:0/19:0) (SMP0317456)

Organism: Mus musculus
Category: Metabolite Pathway / Metabolic

## Description
Cardiolipin (CL) is an important component of the inner mitochondrial membrane where it constitutes about 20% of the total lipid composition. It is essential for the optimal function of numerous enzymes that are involved in mitochondrial energy metabolism (Wikipedia). Cardiolipin biosynthesis occurs mainly in the mitochondria, but there also exists an alternative synthesis route for CDP-diacylglycerol that takes place in the endoplasmic reticulum. This second route may supplement this pathway. All membrane-localized enzymes are coloured dark green in the image. First, dihydroxyacetone phosphate (or glycerone phosphate) from glycolysis is used by the cytosolic enzyme glycerol-3-phosphate dehydrogenase [NAD(+)] to synthesize sn-glycerol 3-phosphate. Second, the mitochondrial outer membrane enzyme glycerol-3-phosphate acyltransferase esterifies an acyl-group to the sn-1 position of sn-glycerol 3-phosphate to form 1-acyl-sn-glycerol 3-phosphate (lysophosphatidic acid or LPA). Third, the enzyme 1-acyl-sn-glycerol-3-phosphate acyltransferase converts LPA into phosphatidic acid (PA or 1,2-diacyl-sn-glycerol 3-phosphate) by esterifying an acyl-group to the sn-2 position of the glycerol backbone. PA is then transferred to the inner mitochondrial membrane to continue cardiolipin synthesis. Fourth, magnesium-dependent phosphatidate cytidylyltransferase catalyzes the conversion of PA into CDP-diacylglycerol. Fifth, CDP-diacylglycerol--glycerol-3-phosphate 3-phosphatidyltransferase synthesizes phosphatidylglycerophosphate (PGP). Sixth, phosphatidylglycerophosphatase and protein-tyrosine phosphatase dephosphorylates PGP to form phosphatidylglycerol (PG). Last, cardiolipin synthase catalyzes the synthesis of cardiolipin by transferring a phosphatidyl group from a second CDP-diacylglycerol to PG. It requires a divalent metal cation cofactor.

## Proteins
Glycerol-3-phosphate dehydrogenase [NAD(+)], cytoplasmic (Gpd1, P13707); Glycerol-3-phosphate dehydrogenase [NAD(+)], cytoplasmic (Gpd1, Q5DTS5); 1-Acyl-sn-glycerol-3-phosphate acyltransferase epsilon (Agpat5, Q9D1E8); 1-acyl-sn-glycerol-3-phosphate acyltransferase epsilon (Agpat5, Q8CGN6); Phosphatidate cytidylyltransferase 2 (Cds2, Q99L43); Phosphatidate cytidylyltransferase 2 (Cds2, Q6NSU1); CDP-diacylglycerol--glycerol-3-phosphate 3-phosphatidyltransferase, mitochondrial (Pgs1, Q8BHF7); CDP-diacylglycerol--glycerol-3-phosphate 3-phosphatidyltransferase, mitochondrial (Pgs1, Q8R4R7); Phosphatidylglycerophosphatase and protein-tyrosine phosphatase 1 (Ptpmt1, Q66GT5); Phosphatidylglycerophosphatase and protein-tyrosine phosphatase 1 (Ptpmt1, Q9D622); Glycerol-3-phosphate acyltransferase; Cardiolipin synthase

## Genes in the diagram
Gpam, Crls1

## Metabolites
Coenzyme A; Cytidine monophosphate; Cytidine triphosphate; Dihydroxyacetone phosphate; Glycerol 3-phosphate; Heptadecanoyl-CoA; Hydrogen Ion; Isotetradecanoyl-CoA; LysoPA(i-14:0/0:0); NAD; NADH; PG(16:0/16:0); Phosphate; Pyrophosphate; Water

## Reactions among these elements
1. Dihydroxyacetone phosphate + NADH => Glycerol 3-phosphate + NAD; catalyst: Glycerol-3-phosphate dehydrogenase [NAD(+)], cytoplasmic (Gpd1)
2. Isotetradecanoyl-CoA + Glycerol 3-phosphate => Coenzyme A + LysoPA(i-14:0/0:0); catalyst: Glycerol-3-phosphate acyltransferase

## References
PMID 3027100, PMID 3755721, PMID 3015943, PMID 1721057, PMID 16682971, PMID 16141072